Organism: Saccharomyces cerevisiae
Category: Metabolite Pathway / Metabolic

Summary:
The biosynthesis of cardiolipin (CL) begins in the endoplasmic reticulum. Glycerone phosphate interacts with an NADPH resulting in the release of NADP and glycerol 3-phosphate. Glycerol 3-phosphate reacts with glycerol-3-phosphate O-acyltransferase resulting in the release of 1-acyl-sn-glycerol 3-phosphate (lysophosphatidic acid or LysoPA). The resulting compound reacts with an acyl-CoA via lysophosphatidate acyltransferase, resulting in the release of a phosphatidic acid (PA or 1,2-diacyl-sn-glycerol 3-phosphate). Phosphatidic acid is transported to the mitochondrial outer membrane. Once in, it gets transported into the mitochondrial inner membrane. The phosphatidic acid reacts with cytidine triphosphate through a phosphatidate cytidyltransferase resulting in the release of a CDP-diacylglycerol (CDP-DG). The resulting compound reacts with a glycerol 3-phosphate through a CDP-diacylglycerol-glycerol-3-phosphate 3-phosphatidyltransferase resulting in the release of cytidine monophosphate and phosphatidylglycerophosphate (PGP). PGP reacts with phosphatidylglycerophosphatase GEP4 resulting in the release of phosphatidylglycerol (PG). PG reacts with a CDP-DG through a cardiolipin synthase resulting in the release of CL and cytidine monophosphate. Cardiolipin remodelling begins with the removal of an acyl chain to form 1-monolysocardiolipin (1-MLCL) via the lipase Cld1p. This is followed by the enzyme Taz1p transferring an acyl chain from a phospholipid (e.g. phosphatidylcholine) to reform cardiolipin.

Reactions:
1. Hydrogen Ion + Glycerone phosphate + NADPH => NADP + Glycerol 3-phosphate
2. (2E)-Hexadecenoyl-CoA + Glycerol 3-phosphate => Coenzyme A + 1-palmitoylglycerol 3-phosphate; catalyst: Glycerol-3-phosphate O-acyltransferase (GPT2, SCT1)
3. Palmityl-CoA + 1-palmitoylglycerol 3-phosphate => Coenzyme A + PA(14:1(9Z)/14:1(9Z)); catalyst: oleoyl-CoA: lysophosphatidate acyltransferase (LOA1, ALE1, TGL4, SLC1, TGL5)
4. Transport: PA(14:1(9Z)/14:1(9Z)) [Mitochondrial Outer Membrane] => PA(14:1(9Z)/14:1(9Z)) [Inner Membrane]; transporter: Ups1/Mdm35p heterodimer (UPS1, MDM35)
5. Transport: PA(14:1(9Z)/14:1(9Z)) [Endoplasmic Reticulum] => PA(14:1(9Z)/14:1(9Z)) [Mitochondrial Outer Membrane]; transporter: ERMES COMPLEX (MMM1, MDM12, MDM10, MDM34)
6. Cytidine triphosphate + Hydrogen Ion + PA(14:1(9Z)/14:1(9Z)) => CDP-DG(14:1(9Z)/14:1(9Z)) + Pyrophosphate; catalyst: Phosphatidate cytidylyltransferase (CDS1, TAM41); EC 2.7.7.41
7. CDP-DG(14:1(9Z)/14:1(9Z)) + Glycerol 3-phosphate => Cytidine monophosphate + PGP(16:0/16:0) + Hydrogen Ion; catalyst: CDP-diacylglycerol--glycerol-3-phosphate 3-phosphatidyltransferase (PGS1); EC 2.7.8.5
8. Water + PGP(16:0/16:0) => PG(16:0/16:0) + Phosphate; catalyst: Phosphatidylglycerophosphatase GEP4, mitochondrial (GEP4); EC 3.1.3.27
9. PG(16:0/16:0) + CDP-DG(16:0/28:0) => Cytidine monophosphate + CL(14:1(9Z)/14:1(9Z)/16:0/28:0) + Hydrogen Ion; catalyst: Cardiolipin synthase (CMP-forming) (CRD1); EC 2.7.8.41
10. CL(14:1(9Z)/14:1(9Z)/16:0/28:0) => CL(14:1(9Z)/14:1(9Z)/16:0/28:0) (the change is not specified)
11. CL(14:1(9Z)/14:1(9Z)/16:0/28:0) => 1-MLCL(0:0/14:1(9Z)/14:1(9Z)/16:0); catalyst: lipase Cldp1 (CENPK1137D_3078)
12. 1-MLCL(0:0/14:1(9Z)/14:1(9Z)/16:0) => 2-MLCL(14:1(9Z)/14:1(9Z)/16:0/0:0)
13. 2-MLCL(14:1(9Z)/14:1(9Z)/16:0/0:0) => 2-MLCL(14:1(9Z)/14:1(9Z)/16:0/0:0) (the change is not specified)
14. 2-MLCL(14:1(9Z)/14:1(9Z)/16:0/0:0) => CL(14:1(9Z)/14:1(9Z)/16:0/28:0); catalyst: transacylase Taz1p (CENPK1137D_1833)

Proteins:
Glycerol-3-phosphate O-acyltransferase 2 (GPT2, P36148); Glycerol-3-phosphate O-acyltransferase 1 (SCT1, P32784); acyl-CoA:lyso-phospholipid acyltransferase (ALE1, Q08548); Probable 1-acyl-sn-glycerol-3-phosphate acyltransferase (SLC1, P33333); Lipase 4 (TGL4, P36165); Lysophosphatidic acid:oleoyl-CoA acyltransferase 1 (LOA1, Q06508); Lipase 5 (TGL5, Q12043); CDP-diacylglycerol--glycerol-3-phosphate 3-phosphatidyltransferase (PGS1, P25578); Phosphatidate cytidylyltransferase, mitochondrial (TAM41, P53230); Phosphatidylglycerophosphatase GEP4, mitochondrial (GEP4, P38812); Protein UPS1, mitochondrial (UPS1, Q05776); Mitochondrial distribution and morphology protein 34 (MDM34, P53083); Phosphatidate cytidylyltransferase (CDS1, P38221); Mitochondrial distribution and morphology protein 35 (MDM35, O60200); Maintenance of mitochondrial morphology protein 1 (MMM1, P41800); Mitochondrial distribution and morphology protein 10 (MDM10, P18409); Mitochondrial distribution and morphology protein 12 (MDM12, Q92328); Cardiolipin synthase (CMP-forming) (CRD1, Q07560); lipase Cldp1 (CENPK1137D_3078, N1P9W4); transacylase Taz1p (CENPK1137D_1833, N1NWI7)

Metabolites:
(2E)-Hexadecenoyl-CoA; 1-MLCL(0:0/14:1(9Z)/14:1(9Z)/16:0); 1-palmitoylglycerol 3-phosphate; 2-MLCL(14:1(9Z)/14:1(9Z)/16:0/0:0); CDP-DG(14:1(9Z)/14:1(9Z)); CDP-DG(16:0/28:0); CL(14:1(9Z)/14:1(9Z)/16:0/28:0); Coenzyme A; Cytidine monophosphate; Cytidine triphosphate; Glycerol 3-phosphate; Glycerone phosphate; Hydrogen Ion; NADP; NADPH; PA(14:1(9Z)/14:1(9Z)); PG(16:0/16:0); PGP(16:0/16:0); Palmityl-CoA; Phosphate; Pyrophosphate; Water

References:
PMID 8196651, PMID 7961476, PMID 15210723, PMID 7476212, PMID 8789261, PMID 9169874, PMID 11544256, PMID 8196765, PMID 24374639, PMID 7608137, PMID 1332308, PMID 8972579, PMID 8203164

Pathway: Cardiolipin Biosynthesis CL(14:1(9Z)/14:1(9Z)/16:0/28:0) (SMP0009748, PW010606)